AGORA2 Staphylococcus aureus M0347: Citric acid cycle
Organism: Staphylococcus aureus M0347
21 reactions and 22 genes.

1. aconitase (half-reaction A, Citrate hydro-lyase), EC 4.2.1.3
   Citrate <=> cis-Aconitate + H2O  (cytosol)
   Genes: SYS_RS10585 and unknown gene

2. aconitase (half-reaction B, Isocitrate hydro-lyase), EC 4.2.1.3
   cis-Aconitate + H2O <=> Isocitrate  (cytosol)
   Genes: unknown gene and SYS_RS10585

3. isocitrate dehydrogenase NAD irreversible
   Isocitrate + NAD+ => 2-Oxoglutarate + CO2 + NADH  (cytosol)

4. 2-oxoglutarate synthase (rev), EC 1.2.7.3
   CO2 + Reduced ferredoxin + Succinyl-CoA <=> 2-Oxoglutarate + CoA + Oxidized ferredoxin + H+  (cytosol)
   Genes: SYS_RS10280 or SYS_RS10285

5. 2-oxoglutarate dehydrogenase, EC 1.2.4.2
   2-Oxoglutarate + H+ + Thiamine diphosphate => 3-Carboxy-1-hydroxypropyl-ThPP + CO2  (cytosol)
   Genes: 1157025.3.1364_12.peg or 1157025.3.1365_11.peg

6. 3-Carboxy-1-hydroxypropyl-ThPP:lipoamide, EC 1.2.4.2
   3-Carboxy-1-hydroxypropyl-ThPP + lipoamide <=> S-Succinyldihydrolipoamide + Thiamine diphosphate  (cytosol)
   Genes: 1157025.3.1364_12.peg or 1157025.3.1365_11.peg

7. Isocitrate Dehydrogenase (NADP), EC 1.1.1.42
   Isocitrate + NADP+ => 2-Oxoglutarate + CO2 + NADPH  (cytosol)
   Genes: 1157025.3.1645_7.peg

8. Oxaloacetate synthase, reversible, EC 2.3.3.1, 2.3.3.3, 4.1.3.7
   Citrate + CoA + H+ <=> Acetyl-CoA + H2O + Oxaloacetate  (cytosol)
   Genes: 1157025.3.1646.peg

9. Malate Dehydrogenase, EC 1.1.1.299, 1.1.1.37
   L-malate + NAD+ <=> H+ + NADH + Oxaloacetate  (cytosol)
   Genes: 1157025.3.186_38.peg

10. phosphoenolpyruvate carboxykinase, EC 4.1.1.49
   ATP + Oxaloacetate => ADP + CO2 + Phosphoenolpyruvate  (cytosol)
   Genes: 1157025.3.1736_20.peg

11. succinate dehyrdogenase, EC 1.3.99.1
   FADH2 + Ubiquinone-8 <=> FAD + Ubiquinol-8  (cytosol)
   Genes: (SYS_RS09565 and SYS_RS09570) or SYS_RS09560

12. fumarate reductase, EC 1.3.99.1
   Fumarate + Ubiquinol-8 => Ubiquinone-8 + Succinate  (cytosol)

13. succinate dehydrogenase, EC 1.3.5.2
   FAD + Succinate <=> FADH2 + Fumarate  (cytosol)
   Genes: SYS_RS09560 and SYS_RS09570 and SYS_RS09565

14. Fumarase, EC 4.2.1.2
   Fumarate + H2O <=> L-malate  (cytosol)
   Genes: 1157025.3.1797_36.peg

15. (S)-Malate:FAD oxidoreductase, irreversible
   FAD + L-malate => FADH2 + Oxaloacetate  (cytosol)
   Genes: SYS_RS15635 or SYS_RS16815

16. Malate dehydrogenase (ubiquinone 8 as acceptor), EC 1.1.5.4
   L-malate + Ubiquinone-8 => Oxaloacetate + Ubiquinol-8  (cytosol)
   Genes: 1157025.3.2297_40.peg or 1157025.3.2534_40.peg

17. Malate dehydrogenase (menaquinone 8 as acceptor), EC 1.1.5.4
   L-malate + Menaquinone 8 => Menaquinol 8 + Oxaloacetate  (cytosol)
   Genes: 1157025.3.2297_40.peg or 1157025.3.2534_40.peg

18. succinate dehydrogenase (irreversible), EC 1.3.5.2
   Ubiquinone-8 + Succinate => Fumarate + Ubiquinol-8  (cytosol)
   Genes: 1157025.3.1091_32.peg or 1157025.3.1092_27.peg or 1157025.3.1093_28.peg

19. succinate dehydrogenase (irreversible) (menaquinone8)
   Menaquinone 8 + Succinate => Fumarate + Menaquinol 8  (cytosol)
   Genes: 1157025.3.1091_32.peg or 1157025.3.1092_27.peg or 1157025.3.1093_28.peg

20. succinyl-CoA synthetase (ADP-forming), EC 6.2.1.5
   ATP + CoA + Succinate <=> ADP + phosphate + Succinyl-CoA  (cytosol)
   Genes: 1157025.3.1194_21.peg or 1157025.3.1195_20.peg

21. succinyl-CoA:enzyme N6-(dihydrolipoyl)lysine S-succinyltransferase, irreversible
   dihydrolipoamide + Succinyl-CoA => S-Succinyldihydrolipoamide + CoA  (cytosol)
   Genes: 1157025.3.1364_12.peg or 1157025.3.1365_11.peg